Path2Models BMID000000141664: Fructose and mannose metabolism
Organism: Ruminococcus albus (strain ATCC 27210 / DSM 20455 / JCM 14654 / NCDO 2250 / 7)
13 reactions and 12 genes.
The model assigns no subsystems; reactions are grouped by the KEGG pathway of their KEGG reaction, so a group may be only a fragment of its pathway. Arrows are two-way because the pipeline did not curate directions.

1. D-fructose-1,6-bisphosphate D-glyceraldehyde-3-phosphate-lyase (glycerone-phosphate-forming), EC 4.1.2.13
   D-fructofuranose 1,6-bisphosphate(4-) <-> D-glyceraldehyde 3-phosphate + glycerone phosphate  (intracellular)
   Genes: Rumal_2608

2. D-glyceraldehyde-3-phosphate aldose-ketose-isomerase, EC 5.3.1.1
   glycerone phosphate <-> D-glyceraldehyde 3-phosphate  (intracellular)
   Genes: Rumal_0090

3. D-Fructose 1-phosphate D-glyceraldehyde-3-phosphate-lyase, EC 4.1.2.13
   D-glyceraldehyde + glycerone phosphate <-> D-fructofuranose 1-phosphate(2-)  (intracellular)
   Genes: Rumal_2608

4. ATP:D-fructose-1-phosphate 6-phosphotransferase, EC 2.7.1.56
   H(+) + D-fructofuranose 1,6-bisphosphate(4-) + ADP <-> ATP + D-fructofuranose 1-phosphate(2-)  (intracellular)
   Genes: Rumal_1053

5. ATP:D-fructose-6-phosphate 1-phosphotransferase, EC 2.7.1.11
   H(+) + D-fructofuranose 1,6-bisphosphate(4-) + ADP <-> ATP + beta-D-fructofuranose 6-phosphate(2-)  (intracellular)
   Genes: Rumal_0431 or Rumal_1631 or Rumal_2486 or Rumal_1794

6. D-Fructose-1,6-bisphosphate 1-phosphohydrolase, EC 3.1.3.11
   H2O + D-fructofuranose 1,6-bisphosphate(4-) <-> beta-D-fructofuranose 6-phosphate(2-) + phosphate  (intracellular)
   Genes: Rumal_1794 or Rumal_0431 or Rumal_1631 or Rumal_2486

7. ATP:D-fructose 6-phosphotransferase, EC 2.7.1.1, 2.7.1.4
   H(+) + ADP + beta-D-fructofuranose 6-phosphate(2-) <-> beta-D-fructofuranose + ATP  (intracellular)
   Genes: Rumal_0657

8. D-mannose-6-phosphate aldose-ketose-isomerase, EC 5.3.1.8
   beta-D-fructofuranose 6-phosphate(2-) <-> D-mannopyranose 6-phosphate(2-)  (intracellular)
   Genes: Rumal_2865

9. diphosphate:D-fructose-6-phosphate 1-phosphotransferase, EC 2.7.1.90
   H(+) + D-fructofuranose 1,6-bisphosphate(4-) + phosphate <-> diphosphate(3-) + beta-D-fructofuranose 6-phosphate(2-)  (intracellular)
   Genes: Rumal_0431 or Rumal_1631 or Rumal_1794 or Rumal_2486

10. GTP:alpha-D-mannose-1-phosphate guanylyltransferase, EC 2.7.7.13
   H(+) + GTP + alpha-D-mannose 1-phosphate(2-) <-> diphosphate(3-) + GDP-alpha-D-mannose  (intracellular)
   Genes: Rumal_0402

11. GDP:D-mannose-1-phosphate guanylyltransferase, EC 2.7.7.22
   H(+) + GDP-alpha-D-mannose + phosphate <-> H(+) + GDP(2-) + alpha-D-mannose 1-phosphate(2-)  (intracellular)
   Genes: Rumal_0402

12. beta-D-mannan hydrolases, EC 3.2.1.25, 3.2.1.78
   H2O + 1,4-beta-D-Mannan <-> D-mannopyranose  (intracellular)
   Genes: Rumal_1363

13. R03234, EC 1.1.1.-
   H(+) + NADPH + L-sorbose 1-phosphate <-> D-glucitol 6-phosphate + NADP(+)  (intracellular)
   Genes: Rumal_1615

Genes: Rumal_2608, Rumal_0090, Rumal_0431, Rumal_1631, Rumal_2486, Rumal_1794, Rumal_1363, Rumal_0657, Rumal_2865, Rumal_0402, Rumal_1053, Rumal_1615